Aminobenzoate degradation - Yersinia pseudotuberculosis IP 32953 (serotype 1)
KEGG pathway ypo00627
Organism: Yersinia pseudotuberculosis IP 32953 (serotype 1) (Prokaryotes > Bacteria > Enterobacteria > Yersinia)
Derived from the reference map by orthology, which does not show that the pathway is active here.
Class: Metabolism > Xenobiotics biodegradation and metabolism

## Reactions
* Benzoyl phosphate => Benzoate. Benzoyl phosphate + H2O <=> Benzoate + Orthophosphate (R01421, EC 3.6.1.7). Catalysed by acylphosphatase: yccX (BZ17_1054).
* Phenol => 4-Hydroxybenzoate. 4-Hydroxybenzoate <=> Phenol + CO2 (R01238, EC 4.1.1.61). Catalysed by flavin prenyltransferase: BZ17_4028.
